# Pyrimidine metabolism - Marinobacter sp. CA1
KEGG pathway maca00240
Organism: Marinobacter sp. CA1 (Prokaryotes > Bacteria > other Gammaproteobacteria > Marinobacter)
Genes are placed on KEGG's reference pathway by orthology. The organism may not use every step.
Only part of this genome's gene assignments is listed here.
Class: Metabolism > Nucleotide metabolism

## Pyrimidine ribonucleotide biosynthesis, UMP => UDP/UTP,CDP/CTP (module M00052, complete in this genome)
1. UMP <=> UDP. ATP + UMP <=> ADP + UDP (R00158, EC 2.7.4.22). Catalysed by uridylate kinase: pyrH (J2887_07725).
2. UDP <=> UTP. ATP + UDP <=> ADP + UTP (R00156, EC 2.7.4.6). Catalysed by nucleoside-diphosphate kinase: ndk (J2887_12185).
3. UTP => CTP. ATP + UTP + Ammonia <=> ADP + Orthophosphate + CTP (R00571, EC 6.3.4.2). Catalysed by CTP synthase: J2887_13175. Alternatively: ATP + UTP + L-Glutamine + H2O <=> ADP + Orthophosphate + CTP + L-Glutamate (R00573, EC 6.3.4.2). Catalysed by CTP synthase: J2887_13175.
4. CTP <=> CDP. ATP + CDP <=> ADP + CTP (R00570, EC 2.7.4.6). Catalysed by nucleoside-diphosphate kinase: ndk.

## Pyrimidine deoxyribonucleotide biosynthesis, UDP => dTTP (module M00938, complete in this genome)
1. UDP => dUDP. Reaction R02018.
2. dUDP <=> dUTP. ATP + dUDP <=> ADP + dUTP (R02331, EC 2.7.4.6). Catalysed by nucleoside-diphosphate kinase: ndk.
3. dUTP => dUMP. dUTP + H2O <=> dUMP + Diphosphate (R02100, EC 3.6.1.23). Catalysed by dUTP diphosphatase: dut (J2887_02045).
4. dUMP => dTMP. Reaction R02101 or R06613.
5. dTMP => dTDP. ATP + dTMP <=> ADP + dTDP (R02094, EC 2.7.4.9). Catalysed by dTMP kinase: J2887_08685.
6. dTDP <=> dTTP. ATP + dTDP <=> ADP + dTTP (R02093, EC 2.7.4.6). Catalysed by nucleoside-diphosphate kinase: ndk.

## Further reactions
  L-Glutamine => Carbamoyl phosphate. 2 ATP + L-Glutamine + HCO3- + H2O <=> 2 ADP + Orthophosphate + L-Glutamate + Carbamoyl phosphate (R00575, EC 6.3.5.5). Catalysed by carbamoyl-phosphate synthase large subunit: carB (J2887_03010), carB (J2887_11250); carbamoyl-phosphate synthase small subunit: carA (J2887_03005).
  Orotate + 5-Phospho-alpha-D-ribose 1-diphosphate <=> Orotidine 5'-phosphate. Orotidine 5'-phosphate + Diphosphate <=> Orotate + 5-Phospho-alpha-D-ribose 1-diphosphate (R01870, EC 2.4.2.10). Catalysed by orotate phosphoribosyltransferase: pyrE (J2887_18460).
  Orotidine 5'-phosphate => UMP. Orotidine 5'-phosphate <=> UMP + CO2 (R00965, EC 4.1.1.23). Catalysed by orotidine-5'-phosphate decarboxylase: pyrF (J2887_12370).
  Uracil => UMP. UMP + Diphosphate <=> Uracil + 5-Phospho-alpha-D-ribose 1-diphosphate (R00966, EC 2.4.2.9). Catalysed by uracil phosphoribosyltransferase: upp (J2887_08040); pyrimidine operon attenuation protein / uracil phosphoribosyltransferase: pyrR (J2887_00200).
  UMP => Uridine. UMP + H2O <=> Uridine + Orthophosphate (R00963, EC 3.1.3.5). Catalysed by 5'/3'-nucleotidase: surE (J2887_13140).
  UMP => Uracil. UMP + H2O <=> Uracil + D-Ribose 5-phosphate (R12955, EC 3.2.2.10). Catalysed by pyrimidine/purine-5'-nucleotide nucleosidase: J2887_18825.
  dUMP => dUDP. ATP + dUMP <=> ADP + dUDP (R02098, EC 2.7.4.9). Catalysed by dTMP kinase: J2887_08685.
  dUMP => Deoxyuridine. dUMP + H2O <=> Deoxyuridine + Orthophosphate (R02102, EC 3.1.3.5, 3.1.3.89). Catalysed by 5'/3'-nucleotidase: surE; 5'-deoxynucleotidase: yfbR (J2887_19750).
  dTMP => Thymidine. dTMP + H2O <=> Thymidine + Orthophosphate (R01569, EC 3.1.3.5, 3.1.3.89). Catalysed by 5'/3'-nucleotidase: surE; 5'-deoxynucleotidase: yfbR.
  dTMP => Thymine. dTMP + H2O <=> Thymine + 2-Deoxy-D-ribose 1-phosphate (R12956, EC 3.2.2.10). Catalysed by pyrimidine/purine-5'-nucleotide nucleosidase: J2887_18825.
  dTTP => dTMP. dTTP + H2O <=> dTMP + Diphosphate (R11323, EC 3.6.1.9, 3.6.1.-). Catalysed by nucleoside triphosphate diphosphatase: mazG (J2887_15800); nucleoside triphosphate pyrophosphatase: maf (J2887_14385).
  UTP => UMP. UTP + H2O <=> UMP + Diphosphate (R00662, EC 3.6.1.9, 3.6.1.-). Catalysed by nucleoside triphosphate diphosphatase: mazG; nucleoside triphosphate pyrophosphatase: maf.
  CTP => CMP. CTP + H2O <=> CMP + Diphosphate (R00515, EC 3.6.1.9, 3.6.1.-). Catalysed by nucleoside triphosphate diphosphatase: mazG; nucleoside triphosphate pyrophosphatase: maf.
  CMP => Cytosine. CMP + H2O <=> Cytosine + D-Ribose 5-phosphate (R00510, EC 3.2.2.10). Catalysed by pyrimidine/purine-5'-nucleotide nucleosidase: J2887_18825.
  CMP => Cytidine. CMP + H2O <=> Cytidine + Orthophosphate (R00511, EC 3.1.3.5). Catalysed by 5'/3'-nucleotidase: surE.
  CMP <=> CDP. ATP + CMP <=> ADP + CDP (R00512, EC 2.7.4.25). Catalysed by CMP/dCMP kinase: cmk (J2887_12395).
  dCDP <=> dCTP. ATP + dCDP <=> ADP + dCTP (R02326, EC 2.7.4.6). Catalysed by nucleoside-diphosphate kinase: ndk.
  dCMP => Deoxycytidine. dCMP + H2O <=> Deoxycytidine + Orthophosphate (R01664, EC 3.1.3.5, 3.1.3.89). Catalysed by 5'/3'-nucleotidase: surE; 5'-deoxynucleotidase: yfbR.
  dCMP <=> dCDP. ATP + dCMP <=> ADP + dCDP (R01665, EC 2.7.4.25). Catalysed by CMP/dCMP kinase: cmk.
  2'-Deoxy-5-hydroxymethylcytidine-5'-diphosphate => 2'-Deoxy-5-hydroxymethylcytidine-5'-triphosphate. 2'-Deoxy-5-hydroxymethylcytidine-5'-diphosphate + ATP <=> 2'-Deoxy-5-hydroxymethylcytidine-5'-triphosphate + ADP (R00139, EC 2.7.4.6). Catalysed by nucleoside-diphosphate kinase: ndk.
  2',3'-Cyclic UMP => 3'-UMP. 2',3'-Cyclic UMP + H2O <=> 3'-UMP (R03538, EC 3.1.4.16). Catalysed by 2',3'-cyclic-nucleotide 2'-phosphodiesterase / 3'-nucleotidase: J2887_03900.
  3'-UMP => Uridine. 3'-UMP + H2O <=> Uridine + Orthophosphate (R01877, EC 3.1.3.6). Catalysed by 2',3'-cyclic-nucleotide 2'-phosphodiesterase / 3'-nucleotidase: J2887_03900; 5'/3'-nucleotidase: surE.
  2',3'-Cyclic CMP => 3'-CMP. 2',3'-Cyclic CMP + H2O <=> 3'-CMP (R03929, EC 3.1.4.16). Catalysed by 2',3'-cyclic-nucleotide 2'-phosphodiesterase / 3'-nucleotidase: J2887_03900.
  3'-CMP => Cytidine. 3'-CMP + H2O <=> Cytidine + Orthophosphate (R02370, EC 3.1.3.6). Catalysed by 2',3'-cyclic-nucleotide 2'-phosphodiesterase / 3'-nucleotidase: J2887_03900; 5'/3'-nucleotidase: surE.

## Modules complete in this genome
  Pyrimidine ribonucleotide biosynthesis, UMP => UDP/UTP,CDP/CTP (M00052)
  Pyrimidine deoxyribonucleotide biosynthesis, UDP => dTTP (M00938)
